AGORA2 Escherichia coli E24377A: Methionine and cysteine metabolism
Organism: Escherichia coli E24377A
31 reactions and 39 genes.

- L-homoserine + Succinyl-CoA => Coenzyme A + O-Succinyl-L-homoserine in the cytosol. homoserine O-succinyltransferase (EC 2.3.1.46), encoded by 331111.12.4765.peg. MetaNetX MNXR3051.
- L-cysteine + O-Succinyl-L-homoserine <=> L-cystathionine + proton + Succinate in the cytosol. O-succinylhomoserine lyase reversible (EC 4.2.99.9), encoded by ECE24377A_RS23855 or WP_001341952.1. MetaNetX MNXR15065.
- L-cystathionine + Water => L-homocysteine + Ammonium + Pyruvate in the cytosol. cystathionine b-lyase (EC 4.4.1.8), encoded by 331111.12.3747_18.peg. MetaNetX MNXR93712.
- S-Adenosyl-L-homocysteine + Water <=> Adenosine + L-homocysteine in the cytosol. Adenosylhomocysteinase (EC 3.3.1.1), encoded by WP_001007142.1. MetaNetX MNXR578.
- L-homocysteine + L-serine => L-cystathionine + Water in the cytosol. Cystathionine Beta-Synthase (EC 4.2.1.22), encoded by 331111.12.2971_5.peg or 331111.12.2977_7.peg. Rhea 10115; KEGG R01290; MetaNetX MNXR97019.
- 5-Methyltetrahydrofolate + L-homocysteine => proton + L-methionine + 5,6,7,8-Tetrahydrofolate in the cytosol. Methionine Synthase (EC 2.1.1.13), encoded by 331111.12.4772.peg. Rhea 11175; KEGG R00946; MetaNetX MNXR101481.
- ATP + Water + L-methionine => S-Adenosyl-L-methionine + hydrogenphosphate + Diphosphate in the cytosol. Methionine Adenosyltransferase (EC 2.5.1.6), encoded by ECE24377A_RS18070 or ECE24377A_RS28255. Rhea 21083; KEGG R00177; MetaNetX MNXR101407.
- 5 Methyltetrahydropteroyltri L glutamate + S-Adenosyl-L-homocysteine + proton <=> S-Adenosyl-L-methionine + Tetrahydropteroyltri L glutamate in the cytosol. Methyltransferase (EC 2.1.1.-), encoded by ECE24377A_RS23235 or WP_000153970.1. MetaNetX MNXR29256.
- S-Adenosyl-L-methionine + (S)-Coclaurine <=> S-Adenosyl-L-homocysteine + proton + (S)-N-Methylcoclaurine in the cytosol. S-adenosyl-L-methionine:(S)-coclaurine-N-methyltransferase, encoded by ECE24377A_RS10160 or WP_001286566.1.
- S-Adenosyl-L-homocysteine + Water <=> Adenine + S-Ribosyl-L-homocysteine in the cytosol. S-adenosylhomocysteine nucleosidase reversible (EC 3.2.2.9), encoded by ECE24377A_RS02445 and ECE24377A_RS02445. MetaNetX MNXR579.
- S-Ribosyl-L-homocysteine => 4,5-dihydroxy-2,3-pentanedione + L-homocysteine in the cytosol. S-ribosylhomocysteine cleavage enzyme (EC 4.4.1.21), encoded by WP_001130211.1 or ECE24377A_RS16490. MetaNetX MNXR4623.
- 5 Methyltetrahydropteroyltri L glutamate + L-homocysteine => L-methionine + Tetrahydropteroyltri L glutamate in the cytosol. 5 methyltetrahydropteroyltriglutamate homocysteine S methyltransferase (EC 2.1.1.14), encoded by 331111.12.4576_18.peg. MetaNetX MNXR7613.
- Water + L-methionine => 2-Oxobutanoate + Methanethiol + Ammonium in the cytosol. methionine g lyase (EC 4.4.1.11), encoded by ECE24377A_RS12300. MetaNetX MNXR83302.
- Water + O-Succinyl-L-homoserine <=> 2-Oxobutanoate + proton + Ammonium + Succinate in the cytosol. O-succinylhomoserine lyase (elimination), reversible (EC 4.2.99.9), encoded by WP_001341952.1 or ECE24377A_RS23855. MetaNetX MNXR84197.
- L-methionine <=> 2-Aminobut-2-enoate + Methanethiol in the cytosol. L-methionine methanethiol-lyase, encoded by ECE24377A_RS12300.
- L-Methionine Sulfoxide + Reduced thioredoxin <=> Water + L-methionine + Oxidized thioredoxin in the cytosol. L-methionine-S-oxide reductase, reversible (EC 1.8.4.13, 1.8.4.14), encoded by ECE24377A_RS25355. MetaNetX MNXR83306.
- O-Acetyl-L-serine + Reduced thioredoxin + thiosulfate(2-) <=> Acetate + L-cysteine + proton + Sulfite + Oxidized thioredoxin in the cytosol. cysteine synthase (Thiosulfate) (EC 2.5.1.47), encoded by ECE24377A_RS15090. MetaNetX MNXR82091.
- L-cysteine + Water => Hydrogen sulfide + Ammonium + Pyruvate in the cytosol. Cysteine Desulfhydrase (EC 4.4.1.1), encoded by WP_000763931.1 or ECE24377A_RS19000. MetaNetX MNXR82085.
- O-Acetyl-L-serine + Hydrogen sulfide => Acetate + L-cysteine + proton in the cytosol. cysteine synthase (EC 2.5.1.47), encoded by 331111.12.2971_5.peg or 331111.12.2977_7.peg. MetaNetX MNXR30965.
- L-cysteine <=> D-Cysteine in the cytosol. Cysteine racemase, no gene assigned.
- D-Cysteine + Water <=> Hydrogen sulfide + Ammonium + Pyruvate in the cytosol. D-cysteine desulfhydrase, no gene assigned.
- 3-Sulfolactate <=> proton + Pyruvate + Sulfite in the cytosol. 3-sulfolactate bisulfite-lyase, encoded by WP_001237792.1 or ECE24377A_RS10870.
- 3-mercaptopyruvate + Sulfite => Pyruvate + thiosulfate(2-) in the cytosol. 3-Mercaptopyruvate:Cyanide Sulfurtransferase (EC 2.8.1.2), encoded by WP_000951213.1 or ECE24377A_RS05715. Rhea 21743; KEGG R03105.
- O-Acetyl-L-homoserine + L-cysteine => Acetate + L-cystathionine + proton in the cytosol. O-Acetyl-L-homoserine succinate-lyase (adding cysteine) (EC 2.5.1.48), encoded by 331111.12.4698.peg. MetaNetX MNXR79604.
- 3 S-Adenosyl-L-methionine <=> 3 5-Methylthioadenosine + 4 proton + Nicotianamine in the cytosol. S-adenosyl-L-methionine:S-adenosyl-L-methionine 3-amino-3-carboxypropyltransferase, encoded by ECE24377A_RS15090.
- 3-Mercaptolactate + Nicotinamide adenine dinucleotide <=> proton + 3-mercaptopyruvate + Nicotinamide adenine dinucleotide - reduced in the cytosol. 3-Mercaptolactate:NAD+ Oxidoreductase (EC 1.1.1.27), encoded by ECE24377A_RS22045. MetaNetX MNXR69411.
- hydrogen cyanide + 3-mercaptopyruvate => proton + Pyruvate + thiocyanate in the cytosol. 3-Mercaptopyruvate Sulfurtransferase (EC 2.8.1.2), encoded by WP_000951213.1 or ECE24377A_RS05715. KEGG R03106; MetaNetX MNXR101422.
- Phosphoadenosine phosphosulfate + Reduced thioredoxin => 2 proton + adenosine 3,5-bismonophosphate(4-) + Sulfite + Oxidized thioredoxin in the cytosol. RE3009C, encoded by (ECE24377A_RS16970 and unknown gene) or (WP_000526492.1 or WP_000534648.1). MetaNetX MNXR83571.
- Acetyl-CoA + L-serine => O-Acetyl-L-serine + Coenzyme A in the cytosol. Serine acetyltransferase (EC 2.3.1.30), encoded by 331111.12.4351_1.peg. MetaNetX MNXR4808.
- 2-keto-4-methylthiobutyrate + L-glutamate => 2-Oxoglutarate + L-methionine in the cytosol. 2-keto-4-methylthiobutyrate transamination (EC 2.6.1.5, 2.6.1.57), encoded by ECE24377A_RS04605. KEGG R07396; MetaNetX MNXR95923.
- L-serine => Ammonium + Pyruvate in the cytosol. L-Serine Ammonia-Lyase Ec:4.3.1.17, encoded by WP_000624298.1 or WP_000622115.1 or ((ECE24377A_RS19530 or ECE24377A_RS11745 or ECE24377A_RS17150) and (ECE24377A_RS17150 or ECE24377A_RS11745 or ECE24377A_RS19530)). MetaNetX MNXR84190.